Heme synthesis in Enterococcus faecalis B5035
Subsystem of AGORA2 Enterococcus faecalis B5035, a genome-scale metabolic model of Enterococcus faecalis B5035, version 2.01. It holds 7 reactions and 2 genes.

- Fe2+ + Protoporphyrin => 2 H+ + Protoheme in the cytosol. Ferrochelatase, Cytosol, encoded by UE3_RS12860.
- L-Glutamate 1-semialdehyde <=> 5-Amino-4-oxopentanoate in the cytosol. glutamate-1-semialdehyde aminotransferase (EC 5.4.3.8), no gene assigned.
- 2 5-Amino-4-oxopentanoate => 2 H2O + H+ + Porphobilinogen in the cytosol. Porphobilinogen Synthase (EC 4.2.1.24), no gene assigned.
- H2O + 4 Porphobilinogen => Hydroxymethylbilane + 4 Ammonium in the cytosol. Hydroxymethylbilane Synthase (EC 2.5.1.61, 4.3.1.8), no gene assigned.
- Hydroxymethylbilane => H2O + Uroporphyrinogen III in the cytosol. Uroporphyrinogen-Iii Synthase (EC 4.2.1.75), no gene assigned.
- 4 H+ + Uroporphyrinogen III => 4 CO2 + Coproporphyrinogen III in the cytosol. Uroporphyrinogen Decarboxylase (Uroporphyrinogen Iii) (EC 4.1.1.37), no gene assigned.
- Coproporphyrinogen III + 2 H+ + O2 => 2 CO2 + 2 H2O + Protoporphyrinogen IX in the cytosol. Coproporphyrinogen Oxidase (O2 Required) (EC 1.3.3.3), encoded by UE3_RS09600.

Genes: UE3_RS09600, UE3_RS12860